Pathway: RNA degradation - Acidovorax sp. FHTAMBA
KEGG pathway acix03018
Organism: Acidovorax sp. FHTAMBA (Prokaryotes > Bacteria > Betaproteobacteria > Acidovorax)
Derived from the reference map by orthology, which does not show that the pathway is active here.
Only part of this genome's gene assignments is listed here.
Class: Genetic Information Processing > Folding, sorting and degradation

Genes:
* pnp (AAFF19_07650): polyribonucleotide nucleotidyltransferase [K00962; EC 2.7.7.8]
* rho (AAFF19_15370): transcription termination factor Rho [K03628]
* dnaK (AAFF19_07445): molecular chaperone DnaK [K04043]
* groL (AAFF19_05340): chaperonin GroEL [K04077; EC 5.6.1.7]
